Inorganic Ion Transport and Metabolism in Pelagibacterium halotolerans B2
Subsystem of KBase model GCF_000230555.1, a genome-scale metabolic model of Pelagibacterium halotolerans B2. It holds 6 reactions and 13 genes.
The model file names no subsystems; reactions are grouped by the subsystem or pathway that their identifiers have in BiGG, VMH, KEGG or MetaCyc, so a group may be only a fragment of its pathway.

1. nitrite transport in via proton symport, reversible (rxn05625_c0)
   H+ [extracellular space] + Nitrite [extracellular space] <=> H+ [cytosol] + Nitrite [cytosol]
   Genes: KKY_RS11330

2. Cadmium-translocating P-type ATPase (rxn05516_c0), EC 3.6.3.3, 3.6.3.46, 3.A.3.-.-
   H2O [cytosol] + ATP [cytosol] + Cd2+ [cytosol] => ADP [cytosol] + Phosphate [cytosol] + H+ [cytosol] + Cd2+ [extracellular space]
   Genes: KKY_RS13615 and KKY_RS00510 and KKY_RS18910 and KKY_RS03905 and KKY_RS18890

3. phosphate-transporting ATPase (rxn05145_c0), EC 3.6.3.27, 3.A.1.7.-, 7.3.2.1
   H2O [cytosol] + ATP [cytosol] + Phosphate [extracellular space] <=> ADP [cytosol] + 2 Phosphate [cytosol] + H+ [cytosol]
   Genes: KKY_RS01470 and KKY_RS01460 and KKY_RS01455 and KKY_RS01465

4. zinc transport via ABC system (rxn05150_c0), EC 3.A.1.15.-, 7.2.2.s
   H2O [cytosol] + ATP [cytosol] + Zn2+ [extracellular space] => ADP [cytosol] + Phosphate [cytosol] + Zn2+ [cytosol] + H+ [cytosol]
   Genes: KKY_RS19170 and KKY_RS19175 and KKY_RS19165

5. ATP phosphohydrolase (ferric-ion-transporting) (rxn05195_c0), EC 3.6.3.30, 7.2.2.e
   H2O [cytosol] + ATP [cytosol] + fe3 [extracellular space] => ADP [cytosol] + Phosphate [cytosol] + H+ [cytosol] + fe3 [cytosol]

6. Mercury (Hg+2) ABC transporter (rxn10343_c0)
   H2O [cytosol] + ATP [cytosol] + Hg2+ [cytosol] => ADP [cytosol] + Phosphate [cytosol] + H+ [cytosol] + Hg2+ [extracellular space]
   Genes: KKY_RS13615 and KKY_RS00510 and KKY_RS18910 and KKY_RS03905 and KKY_RS18890